A KEGG organism pathway
Organism: Sinorhizobium fredii NGR234 (Prokaryotes > Bacteria > Alphaproteobacteria > Sinorhizobium)
Derived from the reference map by orthology, which does not show that the pathway is active here.

## Reaction sequence 1 (genes listed for only part of it)
1) Palmitoyl-CoA => trans-Hexadec-2-enoyl-CoA. Palmitoyl-CoA + FAD <=> trans-Hexadec-2-enoyl-CoA + FADH2 (R01279, EC 1.3.8.7). Catalysed by acyl-CoA dehydrogenase: NGR_c21590.
2) trans-Hexadec-2-enoyl-CoA <=> (S)-3-Hydroxyhexadecanoyl-CoA. (S)-3-Hydroxyhexadecanoyl-CoA <=> trans-Hexadec-2-enoyl-CoA + H2O (R04738, EC 4.2.1.17). Catalysed by enoyl-CoA hydratase: NGR_c37150; 3-hydroxyacyl-CoA dehydrogenase / enoyl-CoA hydratase / 3-hydroxybutyryl-CoA epimerase: fadB (NGR_c01670).
3) (S)-3-Hydroxyhexadecanoyl-CoA <=> 3-Oxopalmitoyl-CoA. (S)-3-Hydroxyhexadecanoyl-CoA + NAD+ <=> 3-Oxopalmitoyl-CoA + NADH + H+ (R04737, EC 1.1.1.35). Catalysed by 3-hydroxyacyl-CoA dehydrogenase / enoyl-CoA hydratase / 3-hydroxybutyryl-CoA epimerase: fadB; 3-hydroxyacyl-CoA dehydrogenase: NGR_c26080.
4) 3-Oxopalmitoyl-CoA <=> Tetradecanoyl-CoA + Acetyl-CoA. Reaction R03991. No gene is listed for this step.
5) Tetradecanoyl-CoA => trans-Tetradec-2-enoyl-CoA. Tetradecanoyl-CoA + FAD <=> trans-Tetradec-2-enoyl-CoA + FADH2 (R03990, EC 1.3.8.7). Catalysed by acyl-CoA dehydrogenase: NGR_c21590.
6) trans-Tetradec-2-enoyl-CoA <=> (S)-3-Hydroxytetradecanoyl-CoA. (S)-3-Hydroxytetradecanoyl-CoA <=> trans-Tetradec-2-enoyl-CoA + H2O (R04740, EC 4.2.1.17). Catalysed by enoyl-CoA hydratase: NGR_c37150; 3-hydroxyacyl-CoA dehydrogenase / enoyl-CoA hydratase / 3-hydroxybutyryl-CoA epimerase: fadB.
7) (S)-3-Hydroxytetradecanoyl-CoA <=> 3-Oxotetradecanoyl-CoA. (S)-3-Hydroxytetradecanoyl-CoA + NAD+ <=> 3-Oxotetradecanoyl-CoA + NADH (R04739, EC 1.1.1.35). Catalysed by 3-hydroxyacyl-CoA dehydrogenase / enoyl-CoA hydratase / 3-hydroxybutyryl-CoA epimerase: fadB; 3-hydroxyacyl-CoA dehydrogenase: NGR_c26080.
8) 3-Oxotetradecanoyl-CoA <=> Lauroyl-CoA + Acetyl-CoA. Reaction R03858. No gene is listed for this step.
9) Lauroyl-CoA => 2-trans-Dodecenoyl-CoA. Lauroyl-CoA + FAD <=> 2-trans-Dodecenoyl-CoA + FADH2 (R03857, EC 1.3.8.7). Catalysed by acyl-CoA dehydrogenase: NGR_c21590.
10) 2-trans-Dodecenoyl-CoA <=> (S)-3-Hydroxydodecanoyl-CoA. (S)-3-Hydroxydodecanoyl-CoA <=> 2-trans-Dodecenoyl-CoA + H2O (R04170, EC 4.2.1.17). Catalysed by enoyl-CoA hydratase: NGR_c37150; 3-hydroxyacyl-CoA dehydrogenase / enoyl-CoA hydratase / 3-hydroxybutyryl-CoA epimerase: fadB.
11) (S)-3-Hydroxydodecanoyl-CoA <=> 3-Oxododecanoyl-CoA. (S)-3-Hydroxydodecanoyl-CoA + NAD+ <=> 3-Oxododecanoyl-CoA + NADH + H+ (R04741, EC 1.1.1.35). Catalysed by 3-hydroxyacyl-CoA dehydrogenase / enoyl-CoA hydratase / 3-hydroxybutyryl-CoA epimerase: fadB; 3-hydroxyacyl-CoA dehydrogenase: NGR_c26080.
12) 3-Oxododecanoyl-CoA <=> Decanoyl-CoA + Acetyl-CoA. Reaction R04742. No gene is listed for this step.
13) Decanoyl-CoA => trans-Dec-2-enoyl-CoA. Decanoyl-CoA + FAD <=> trans-Dec-2-enoyl-CoA + FADH2 (R04754, EC 1.3.8.7). Catalysed by acyl-CoA dehydrogenase: NGR_c21590.
14) trans-Dec-2-enoyl-CoA <=> (S)-Hydroxydecanoyl-CoA. (S)-Hydroxydecanoyl-CoA <=> trans-Dec-2-enoyl-CoA + H2O (R04744, EC 4.2.1.17). Catalysed by enoyl-CoA hydratase: NGR_c37150; 3-hydroxyacyl-CoA dehydrogenase / enoyl-CoA hydratase / 3-hydroxybutyryl-CoA epimerase: fadB.
15) (S)-Hydroxydecanoyl-CoA <=> 3-Oxodecanoyl-CoA. (S)-Hydroxydecanoyl-CoA + NAD+ <=> 3-Oxodecanoyl-CoA + NADH + H+ (R04743, EC 1.1.1.35). Catalysed by 3-hydroxyacyl-CoA dehydrogenase: NGR_c26080.
16) 3-Oxodecanoyl-CoA <=> Octanoyl-CoA + Acetyl-CoA. Reaction R03778. No gene is listed for this step.
17) Octanoyl-CoA => trans-Oct-2-enoyl-CoA. Octanoyl-CoA + FAD <=> trans-Oct-2-enoyl-CoA + FADH2 (R03777, EC 1.3.8.7). Catalysed by acyl-CoA dehydrogenase: NGR_c21590.
18) trans-Oct-2-enoyl-CoA <=> (S)-3-Hydroxyoctanoyl-CoA. (S)-3-Hydroxyoctanoyl-CoA <=> trans-Oct-2-enoyl-CoA + H2O (R04746, EC 4.2.1.17). Catalysed by enoyl-CoA hydratase: NGR_c37150; 3-hydroxyacyl-CoA dehydrogenase / enoyl-CoA hydratase / 3-hydroxybutyryl-CoA epimerase: fadB.
19) (S)-3-Hydroxyoctanoyl-CoA <=> 3-Oxooctanoyl-CoA. (S)-3-Hydroxyoctanoyl-CoA + NAD+ <=> 3-Oxooctanoyl-CoA + NADH + H+ (R04745, EC 1.1.1.35). Catalysed by 3-hydroxyacyl-CoA dehydrogenase / enoyl-CoA hydratase / 3-hydroxybutyryl-CoA epimerase: fadB; 3-hydroxyacyl-CoA dehydrogenase: NGR_c26080.
20) 3-Oxooctanoyl-CoA <=> Hexanoyl-CoA + Acetyl-CoA. Reaction R04747. No gene is listed for this step.
21) Hexanoyl-CoA => trans-Hex-2-enoyl-CoA. Hexanoyl-CoA + FAD <=> trans-Hex-2-enoyl-CoA + FADH2 (R04751, EC 1.3.8.7). Catalysed by acyl-CoA dehydrogenase: NGR_c21590.
22) trans-Hex-2-enoyl-CoA <=> (S)-Hydroxyhexanoyl-CoA. (S)-Hydroxyhexanoyl-CoA <=> trans-Hex-2-enoyl-CoA + H2O (R04749, EC 4.2.1.17). Catalysed by enoyl-CoA hydratase: NGR_c37150; 3-hydroxyacyl-CoA dehydrogenase / enoyl-CoA hydratase / 3-hydroxybutyryl-CoA epimerase: fadB.
23) (S)-Hydroxyhexanoyl-CoA <=> 3-Oxohexanoyl-CoA. (S)-Hydroxyhexanoyl-CoA + NAD+ <=> 3-Oxohexanoyl-CoA + NADH + H+ (R04748, EC 1.1.1.35). Catalysed by 3-hydroxyacyl-CoA dehydrogenase / enoyl-CoA hydratase / 3-hydroxybutyryl-CoA epimerase: fadB; 3-hydroxyacyl-CoA dehydrogenase: NGR_c26080.
24) 3-Oxohexanoyl-CoA <=> Butanoyl-CoA + Acetyl-CoA. Acetyl-CoA + Butanoyl-CoA <=> CoA + 3-Oxohexanoyl-CoA (R01177, EC 2.3.1.9). Catalysed by acetyl-CoA C-acetyltransferase: fadA (NGR_c01680), NGR_c05020, NGR_c29930, NGR_c32720.
25) Butanoyl-CoA => Crotonoyl-CoA. Butanoyl-CoA + FAD <=> FADH2 + Crotonoyl-CoA (R01175, EC 1.3.8.7). Catalysed by acyl-CoA dehydrogenase: NGR_c21590.
26) Crotonoyl-CoA <=> (S)-3-Hydroxybutanoyl-CoA. (S)-3-Hydroxybutanoyl-CoA <=> Crotonoyl-CoA + H2O (R03026, EC 4.2.1.17). Catalysed by enoyl-CoA hydratase: NGR_c37150; 3-hydroxyacyl-CoA dehydrogenase / enoyl-CoA hydratase / 3-hydroxybutyryl-CoA epimerase: fadB.
27) (S)-3-Hydroxybutanoyl-CoA <=> Acetoacetyl-CoA. (S)-3-Hydroxybutanoyl-CoA + NAD+ <=> Acetoacetyl-CoA + NADH + H+ (R01975, EC 1.1.1.35). Catalysed by 3-hydroxyacyl-CoA dehydrogenase / enoyl-CoA hydratase / 3-hydroxybutyryl-CoA epimerase: fadB; 3-hydroxyacyl-CoA dehydrogenase: NGR_c26080.
28) Acetoacetyl-CoA <=> Acetyl-CoA. 2 Acetyl-CoA <=> CoA + Acetoacetyl-CoA (R00238, EC 2.3.1.9). Catalysed by acetyl-CoA C-acetyltransferase: fadA, NGR_c05020, NGR_c29930, NGR_c32720.

## Further reactions
- Hexadecanoic acid <=> Palmitoyl-CoA. ATP + Hexadecanoic acid + CoA <=> AMP + Palmitoyl-CoA + Diphosphate (R01280, EC 6.2.1.3). Catalysed by long-chain-fatty-acid---CoA ligase: fadD (NGR_c01180), NGR_c06060, NGR_b19190.
- (S)-3-Hydroxybutanoyl-CoA <=> (R)-3-Hydroxybutanoyl-CoA (R03276, EC 5.1.2.3). Catalysed by 3-hydroxyacyl-CoA dehydrogenase / enoyl-CoA hydratase / 3-hydroxybutyryl-CoA epimerase: fadB.
- Glutaryl-CoA => Crotonoyl-CoA. Glutaryl-CoA + FAD <=> FADH2 + Crotonoyl-CoA + CO2 (R02487, EC 1.3.8.6). Catalysed by glutaryl-CoA dehydrogenase: gcdH (NGR_b13350).
- Primary alcohol <=> Aldehyde. Primary alcohol + NAD+ <=> Aldehyde + NADH + H+ (R00623, EC 1.1.1.1). Catalysed by alcohol dehydrogenase: NGR_c07250, NGR_c25690, NGR_c18040, NGR_b16300; S-(hydroxymethyl)glutathione dehydrogenase / alcohol dehydrogenase: adhC3 (NGR_b16470), adhC2 (NGR_b14640), adhC6 (NGR_c12280), adhC5 (NGR_c20470), adhC4 (NGR_b23560); alcohol dehydrogenase, propanol-preferring: NGR_c26770, NGR_c03790, NGR_b11340.
- Aldehyde <=> Fatty acid. Aldehyde + NAD+ + H2O <=> Fatty acid + NADH + H+ (R00631, EC 1.2.1.3). Catalysed by aldehyde dehydrogenase (NAD+): NGR_b12880, NGR_b06430, NGR_b06360, NGR_b06980, NGR_c25410.
- Oxidized rubredoxin => Reduced rubredoxin. 2 Reduced rubredoxin + NAD+ + H+ <=> 2 Oxidized rubredoxin + NADH (R02000, EC 1.18.1.3). Catalysed by 3-phenylpropionate/trans-cinnamate dioxygenase ferredoxin reductase component: NGR_b17090, NGR_b16350, NGR_c04050, NGR_b07640, mocF (NGR_b23540), NGR_b14750.

The pathway described above: Fatty acid degradation - Sinorhizobium fredii NGR234
KEGG pathway rhi00071
Class: Metabolism > Lipid metabolism

## Modules complete in this genome
- beta-Oxidation, acyl-CoA synthesis (M00086)
